One subsystem of MCF7_ecModel (SysBioChalmers/EnzymeConstrained_humanModels), a genome-scale metabolic model of Homo sapiens: 1174 reactions and 125 genes (part 1 of 5).

1. HMR_1849
   2 ATP [cytosol] + cholate [cytosol] + 2 H2O [cytosol] -> 2 ADP [cytosol] + cholate [extracellular] + 2 Pi [cytosol]
   Genes: ABCC3

2. HMR_1895
   ATP [endoplasmic reticulum] + bilirubin-bisglucuronoside [endoplasmic reticulum] + H2O [endoplasmic reticulum] -> ADP [endoplasmic reticulum] + bilirubin-bisglucuronoside [extracellular] + Pi [endoplasmic reticulum]
   Genes: ABCC2 or ABCC1

3. (reversible)
   bilirubin-bisglucuronoside [extracellular] -> bilirubin-bisglucuronoside [cytosol]

4. HMR_6250
   bilirubin-bisglucuronoside [cytosol] -> bilirubin-bisglucuronoside [extracellular]

5. HMR 1897
   ATP [endoplasmic reticulum] + bilirubin-monoglucuronoside [endoplasmic reticulum] + H2O [endoplasmic reticulum] -> ADP [endoplasmic reticulum] + bilirubin-monoglucuronoside [extracellular] + Pi [endoplasmic reticulum]
   Genes: ABCC2 or ABCC1

6. (reversible)
   bilirubin-monoglucuronoside [extracellular] -> bilirubin-monoglucuronoside [cytosol]

7. HMR_6258
   bilirubin-monoglucuronoside [cytosol] -> bilirubin-monoglucuronoside [extracellular]

8. HMR_8633
   ATP [cytosol] + bilirubin-monoglucuronoside [cytosol] + H2O [cytosol] -> ADP [cytosol] + bilirubin-monoglucuronoside [extracellular] + Pi [cytosol]
   Genes: ABCC1

9. HMR 0015
   NEFA blood pool in -> 0.0048 (10Z)-heptadecenoic acid + 0.0016 (11Z,14Z)-eicosadienoic acid + 0.0016 (11Z,14Z,17Z)-eicosatrienoic acid + 0.0001 (13Z)-eicosenoic acid + 0.0001 (13Z)-octadecenoic acid + 0.0001 (13Z,16Z)-docosadienoic acid + 0.0001 (4Z,7Z,10Z,13Z,16Z)-DPA + 0.0001 (6Z,9Z)-octadecadienoic acid + 0.0001 (6Z,9Z,12Z,15Z,18Z)-TPA + 0.0001 (6Z,9Z,12Z,15Z,18Z,21Z)-THA + 0.0001 (7Z)-octadecenoic acid + 0.0001 (7Z)-tetradecenoic acid + 0.0001 (9E)-tetradecenoic acid + 0.0001 (9Z,12Z,15Z,18Z)-TTA + 0.0001 (9Z,12Z,15Z,18Z,21Z)-TPA + 0.0001 10,13,16,19-docosatetraenoic acid + 0.0001 10,13,16-docosatriynoic acid + 0.0001 12,15,18,21-tetracosatetraenoic acid + 0.0001 13,16,19-docosatrienoic acid + 0.0001 7-palmitoleic acid + 0.0001 8,11-eicosadienoic acid + 0.0001 9-eicosenoic acid + 0.0001 9-heptadecylenic acid + 0.0017 adrenic acid + 0.0137 arachidonate + 0.0007 behenic acid + 0.0005 cerotic acid + 0.0001 cis-cetoleic acid + 0.0002 cis-erucic acid + 0.0001 cis-gondoic acid + 0.0001 cis-vaccenic acid + 0.0046 DHA + 0.0025 dihomo-gamma-linolenate + 0.0019 DPA + 0.0011 eicosanoate + 0.0001 elaidate + 0.002 EPA + 0.0048 gamma-linolenate + 0.0001 henicosanoic acid + 0.0034 lauric acid + 0.0012 lignocerate + 0.071 linoleate + 0.0005 linolenate + 0.0056 margaric acid + 0.0005 mead acid + 0.0283 myristic acid + 0.0003 nervonic acid + 0.0001 nonadecylic acid + 0.3746 oleate + 0.0001 omega-3-arachidonic acid + 0.2949 palmitate + 0.0686 palmitolate + 0.003 pentadecylic acid + 0.0001 physeteric acid + 0.1031 stearate + 0.0001 stearidonic acid + 0.0002 tricosanoic acid + 0.0001 tridecylic acid + 0.0001 ximenic acid  (extracellular)

10. (arm)
   (10Z)-heptadecenoic acid -> pmet_HMR_0240  (extracellular)
   Genes: SLC27A6 or SLC27A1 or CD36 or SLC27A3 or FABP5 or SLC27A4 or FABP6

11. (arm)
   (11Z,14Z)-eicosadienoic acid -> pmet_HMR_0428  (extracellular)
   Genes: SLC27A6 or SLC27A1 or CD36 or SLC27A3 or FABP5 or SLC27A4 or FABP6

12. (arm)
   (11Z,14Z,17Z)-eicosatrienoic acid -> pmet_HMR_0380  (extracellular)
   Genes: SLC27A6 or SLC27A1 or CD36 or SLC27A3 or FABP5 or SLC27A4 or FABP6

13. (arm)
   (13Z)-eicosenoic acid -> pmet_HMR_0288  (extracellular)
   Genes: SLC27A6 or SLC27A1 or CD36 or SLC27A3 or FABP5 or SLC27A4 or FABP6

14. (arm)
   (13Z)-octadecenoic acid -> pmet_HMR_0254  (extracellular)
   Genes: SLC27A6 or SLC27A1 or CD36 or SLC27A3 or FABP5 or SLC27A4 or FABP6

15. (arm)
   (13Z,16Z)-docosadienoic acid -> pmet_HMR_0432  (extracellular)
   Genes: SLC27A6 or SLC27A1 or CD36 or SLC27A3 or FABP5 or SLC27A4 or FABP6

16. (arm)
   (4Z,7Z,10Z,13Z,16Z)-DPA -> pmet_HMR_0424  (extracellular)
   Genes: SLC27A6 or SLC27A1 or CD36 or SLC27A3 or FABP5 or SLC27A4 or FABP6

17. (arm)
   (6Z,9Z)-octadecadienoic acid -> pmet_HMR_0274  (extracellular)
   Genes: SLC27A6 or SLC27A1 or CD36 or SLC27A3 or FABP5 or SLC27A4 or FABP6

18. (arm)
   (6Z,9Z,12Z,15Z,18Z)-TPA -> pmet_HMR_0420  (extracellular)
   Genes: SLC27A6 or SLC27A1 or CD36 or SLC27A3 or FABP5 or SLC27A4 or FABP6

19. (arm)
   (6Z,9Z,12Z,15Z,18Z,21Z)-THA -> pmet_HMR_0372  (extracellular)
   Genes: SLC27A6 or SLC27A1 or CD36 or SLC27A3 or FABP5 or SLC27A4 or FABP6

20. (arm)
   (7Z)-octadecenoic acid -> pmet_HMR_0270  (extracellular)
   Genes: SLC27A6 or SLC27A1 or CD36 or SLC27A3 or FABP5 or SLC27A4 or FABP6

21. (arm)
   (7Z)-tetradecenoic acid -> pmet_HMR_0203  (extracellular)
   Genes: SLC27A6 or SLC27A1 or CD36 or SLC27A3 or FABP5 or SLC27A4 or FABP6

22. (arm)
   (9E)-tetradecenoic acid -> pmet_HMR_0199  (extracellular)
   Genes: SLC27A6 or SLC27A1 or CD36 or SLC27A3 or FABP5 or SLC27A4 or FABP6

23. (arm)
   (9Z,12Z,15Z,18Z)-TTA -> pmet_HMR_0416  (extracellular)
   Genes: SLC27A6 or SLC27A1 or CD36 or SLC27A3 or FABP5 or SLC27A4 or FABP6

24. (arm)
   (9Z,12Z,15Z,18Z,21Z)-TPA -> pmet_HMR_0368  (extracellular)
   Genes: SLC27A6 or SLC27A1 or CD36 or SLC27A3 or FABP5 or SLC27A4 or FABP6

25. (arm)
   10,13,16,19-docosatetraenoic acid -> pmet_HMR_0388  (extracellular)
   Genes: SLC27A6 or SLC27A1 or CD36 or SLC27A3 or FABP5 or SLC27A4 or FABP6

26. (arm)
   10,13,16-docosatriynoic acid -> pmet_HMR_0436  (extracellular)
   Genes: SLC27A6 or SLC27A1 or CD36 or SLC27A3 or FABP5 or SLC27A4 or FABP6

27. (arm)
   12,15,18,21-tetracosatetraenoic acid -> pmet_HMR_0392  (extracellular)
   Genes: SLC27A6 or SLC27A1 or CD36 or SLC27A3 or FABP5 or SLC27A4 or FABP6

28. (arm)
   13,16,19-docosatrienoic acid -> pmet_HMR_0384  (extracellular)
   Genes: SLC27A6 or SLC27A1 or CD36 or SLC27A3 or FABP5 or SLC27A4 or FABP6

29. (arm)
   7-palmitoleic acid -> pmet_HMR_0232  (extracellular)
   Genes: SLC27A6 or SLC27A1 or CD36 or SLC27A3 or FABP5 or SLC27A4 or FABP6

30. (arm)
   8,11-eicosadienoic acid -> pmet_HMR_0300  (extracellular)
   Genes: SLC27A6 or SLC27A1 or CD36 or SLC27A3 or FABP5 or SLC27A4 or FABP6

31. (arm)
   9-eicosenoic acid -> pmet_HMR_0296  (extracellular)
   Genes: SLC27A6 or SLC27A1 or CD36 or SLC27A3 or FABP5 or SLC27A4 or FABP6

32. (arm)
   9-heptadecylenic acid -> pmet_HMR_0244  (extracellular)
   Genes: SLC27A6 or SLC27A1 or CD36 or SLC27A3 or FABP5 or SLC27A4 or FABP6

33. (arm)
   adrenic acid -> pmet_HMR_0412  (extracellular)
   Genes: SLC27A6 or SLC27A1 or CD36 or SLC27A3 or FABP5 or SLC27A4 or FABP6

34. (arm)
   adrenic acid + Na+ -> pmet_HMR_8944  (extracellular)
   Genes: SLC27A6 or SLC27A1 or SLC27A3 or SLC27A4

35. (arm)
   arachidonate -> pmet_HMR_0408  (extracellular)
   Genes: SLC27A6 or SLC27A1 or CD36 or SLC27A3 or FABP5 or SLC27A4 or FABP6

36. (arm)
   arachidonate + Na+ -> pmet_HMR_8943  (extracellular)
   Genes: SLC27A6 or SLC27A1 or SLC27A3 or SLC27A4

37. (arm)
   behenic acid -> pmet_HMR_0312  (extracellular)
   Genes: SLC27A6 or SLC27A1 or CD36 or SLC27A3 or FABP5 or SLC27A4 or FABP6

38. (arm)
   cerotic acid -> pmet_HMR_0340  (extracellular)
   Genes: SLC27A6 or SLC27A1 or CD36 or SLC27A3 or FABP5 or SLC27A4 or FABP6

39. (arm)
   cis-cetoleic acid -> pmet_HMR_0322  (extracellular)
   Genes: SLC27A6 or SLC27A1 or CD36 or SLC27A3 or FABP5 or SLC27A4 or FABP6

40. (arm)
   cis-erucic acid -> pmet_HMR_0318  (extracellular)
   Genes: SLC27A6 or SLC27A1 or CD36 or SLC27A3 or FABP5 or SLC27A4 or FABP6

41. (arm)
   cis-gondoic acid -> pmet_HMR_0292  (extracellular)
   Genes: SLC27A6 or SLC27A1 or CD36 or SLC27A3 or FABP5 or SLC27A4 or FABP6

42. (arm)
   cis-vaccenic acid -> pmet_HMR_0258  (extracellular)
   Genes: SLC27A6 or SLC27A1 or CD36 or SLC27A3 or FABP5 or SLC27A4 or FABP6

43. (arm)
   DHA -> pmet_HMR_0376  (extracellular)
   Genes: SLC27A6 or SLC27A1 or CD36 or SLC27A3 or FABP5 or SLC27A4 or FABP6

44. (arm)
   DHA + Na+ -> pmet_HMR_8945  (extracellular)
   Genes: SLC27A6 or SLC27A1 or SLC27A3 or SLC27A4

45. (arm)
   dihomo-gamma-linolenate -> pmet_HMR_0404  (extracellular)
   Genes: SLC27A6 or SLC27A1 or CD36 or SLC27A3 or FABP5 or SLC27A4 or FABP6

46. (arm)
   DPA -> pmet_HMR_0364  (extracellular)
   Genes: SLC27A6 or SLC27A1 or CD36 or SLC27A3 or FABP5 or SLC27A4 or FABP6

47. (arm)
   eicosanoate -> pmet_HMR_0282  (extracellular)
   Genes: SLC27A6 or SLC27A1 or CD36 or SLC27A3 or FABP5 or SLC27A4 or FABP6

48. (arm)
   eicosanoate + Na+ -> pmet_HMR_8942  (extracellular)
   Genes: SLC27A6 or SLC27A1 or SLC27A3 or SLC27A4

49. (arm)
   elaidate -> pmet_HMR_0266  (extracellular)
   Genes: SLC27A6 or SLC27A1 or CD36 or SLC27A3 or FABP5 or SLC27A4 or FABP6

50. (arm)
   EPA -> pmet_HMR_0360  (extracellular)
   Genes: SLC27A6 or SLC27A1 or CD36 or SLC27A3 or FABP5 or SLC27A4 or FABP6

51. (arm)
   gamma-linolenate -> pmet_HMR_0400  (extracellular)
   Genes: SLC27A6 or SLC27A1 or CD36 or SLC27A3 or FABP5 or SLC27A4 or FABP6

52. (arm)
   henicosanoic acid -> pmet_HMR_0308  (extracellular)
   Genes: SLC27A6 or SLC27A1 or CD36 or SLC27A3 or FABP5 or SLC27A4 or FABP6

53. (arm)
   lauric acid -> pmet_HMR_0187  (extracellular)
   Genes: SLC27A6 or SLC27A1 or CD36 or SLC27A3 or FABP5 or SLC27A4 or FABP6

54. (arm)
   lignocerate -> pmet_HMR_0330  (extracellular)
   Genes: SLC27A6 or SLC27A1 or CD36 or SLC27A3 or FABP5 or SLC27A4 or FABP6

55. (arm)
   lignocerate + Na+ -> pmet_HMR_8946  (extracellular)
   Genes: SLC27A6 or SLC27A1 or SLC27A3 or SLC27A4

56. (arm)
   linoleate -> pmet_HMR_0396  (extracellular)
   Genes: SLC27A6 or SLC27A1 or CD36 or SLC27A3 or FABP5 or SLC27A4 or FABP6

57. (arm)
   linolenate -> pmet_HMR_0348  (extracellular)
   Genes: SLC27A6 or SLC27A1 or CD36 or SLC27A3 or FABP5 or SLC27A4 or FABP6

58. (arm)
   margaric acid -> pmet_HMR_0236  (extracellular)
   Genes: SLC27A6 or SLC27A1 or CD36 or SLC27A3 or FABP5 or SLC27A4 or FABP6

59. (arm)
   mead acid -> pmet_HMR_0304  (extracellular)
   Genes: SLC27A6 or SLC27A1 or CD36 or SLC27A3 or FABP5 or SLC27A4 or FABP6

60. HMR 0287
   ATP [cytosol] + eicosanoate [cytosol] + H2O [cytosol] -> ADP [cytosol] + eicosanoate [extracellular] + Pi [cytosol]
   Genes: ABCA1

61. HMR_0335
   ATP [cytosol] + H2O [cytosol] + lignocerate [cytosol] -> ADP [cytosol] + lignocerate [extracellular] + Pi [cytosol]
   Genes: ABCA1

62. HMR_0339
   ATP [cytosol] + H2O [cytosol] + nervonic acid [cytosol] -> ADP [cytosol] + nervonic acid [extracellular] + Pi [cytosol]
   Genes: ABCA1

63. (arm)
   nervonic acid -> pmet_HMR_0336  (extracellular)
   Genes: SLC27A6 or SLC27A1 or CD36 or SLC27A3 or FABP5 or SLC27A4 or FABP6

64. (arm)
   Na+ + nervonic acid -> pmet_HMR_8947  (extracellular)
   Genes: SLC27A6 or SLC27A1 or SLC27A3 or SLC27A4

65. HMR 0415
   adrenic acid [cytosol] + ATP [cytosol] + H2O [cytosol] -> ADP [cytosol] + adrenic acid [extracellular] + Pi [cytosol]
   Genes: ABCA1

66. HMR_1082
   leukotriene C4 [cytosol] -> leukotriene C4 [extracellular]
   Genes: ABCC1

67. HMR_1911
   ATP [cytosol] + cholesterol [cytosol] + H2O [cytosol] -> ADP [cytosol] + cholesterol [extracellular] + Pi [cytosol]
   Genes: ABCG1

68. HMR_3858
   D-lactate [extracellular] + H+ [extracellular] -> D-lactate [cytosol] + H+ [cytosol]
   Genes: SLC16A8 or SLC16A6 or SLC16A7 or SLC16A3 or SLC16A1 or SLC16A4

69. HMR_4721
   Na+ [extracellular] + pantothenate [extracellular] -> Na+ [cytosol] + pantothenate [cytosol]
   Genes: SLC5A6

70. HMR_4873
   NH3 [cytosol] -> NH3 [extracellular]
   Genes: RHAG

71. HMR_4885
   H2O [cytosol] -> H2O [extracellular]
   Genes: AQP3

72. HMR_4896
   O2 [cytosol] -> O2 [extracellular]

73. HMR_4911
   3 Na+ [extracellular] + 2 Pi [extracellular] -> 3 Na+ [cytosol] + 2 Pi [cytosol]
   Genes: SLC20A1 or SLC20A2

74. HMR_4912
   2 Na+ [extracellular] + Pi [extracellular] -> 2 Na+ [cytosol] + Pi [cytosol]
   Genes: SLC20A1 or SLC20A2

75. HMR_4919
   CO2 [cytosol] -> CO2 [extracellular]

76. HMR_4938
   3 Na+ [extracellular] + succinate [extracellular] -> 3 Na+ [cytosol] + succinate [cytosol]
   Genes: SLC13A3

77. HMR_4996
   glucosamine [extracellular] -> glucosamine [cytosol]
   Genes: SLC2A1

78. HMR_5021
   ascorbate [extracellular] + Na+ [extracellular] -> ascorbate [cytosol] + Na+ [cytosol]
   Genes: SLC23A2

79. HMR_5023
   NH4+ [cytosol] -> NH4+ [extracellular]
   Genes: RHAG

80. HMR_5303
   ATP [cytosol] -> ATP [extracellular]

81. HMR_5328
   aspartate [extracellular] + Na+ [extracellular] -> aspartate [cytosol] + Na+ [cytosol]
   Genes: SLC1A2 or SLC25A20

82. HMR_5413
   H+ [extracellular] + Pi [extracellular] -> H+ [cytosol] + Pi [cytosol]
   Genes: SLC20A1 or SLC20A2

83. HMR_5430
   H+ [cytosol] + Na+ [extracellular] -> H+ [extracellular] + Na+ [cytosol]
   Genes: SLC9A3 or SLC9A1 or SLC9A2 or SLC9A5

84. HMR_5440
   bilirubin [extracellular] -> bilirubin [cytosol]

85. HMR_5447
   aspartate [extracellular] + H+ [extracellular] + K+ [cytosol] + 3 Na+ [extracellular] -> aspartate [cytosol] + H+ [cytosol] + K+ [extracellular] + 3 Na+ [cytosol]
   Genes: SLC1A2

86. HMR_5987
   Fe2+ [extracellular] + H+ [extracellular] -> Fe2+ [cytosol] + H+ [cytosol]
   Genes: SLC11A2

87. HMR_5996
   citrate [extracellular] + 3 Na+ [extracellular] -> citrate [cytosol] + 3 Na+ [cytosol]
   Genes: SLC7A6 or SLC13A3

88. HMR_6059
   H+ [extracellular] + thiamin [extracellular] -> H+ [cytosol] + thiamin [cytosol]
   Genes: SLC19A2

89. HMR_6247
   prostaglandin F2alpha [extracellular] -> prostaglandin F2alpha [cytosol]
   Genes: SLC22A2 or SLC22A3 or SLCO2A1 or SLC22A1

90. HMR_6275
   ascorbate [extracellular] + 2 Na+ [extracellular] -> ascorbate [cytosol] + 2 Na+ [cytosol]
   Genes: SLC23A2

91. HMR_6369
   deoxyinosine [cytosol] -> deoxyinosine [extracellular]
   Genes: SLC29A1 or SLC29A2

92. HMR_6406
   ATP [cytosol] + H2O [cytosol] + lipoic acid [extracellular] + 2 Na+ [extracellular] -> ADP [cytosol] + lipoic acid [cytosol] + 2 Na+ [cytosol] + Pi [cytosol]
   Genes: SLC5A6

93. HMR_6439
   gamma-tocotrienol [extracellular] -> gamma-tocotrienol [cytosol]

94. HMR_7634
   3 5-hydroxy-L-tryptophan [cytosol] + 2 ATP [cytosol] + 2 H2O [cytosol] -> 3 5-hydroxy-L-tryptophan [extracellular] + 2 ADP [cytosol] + 2 Pi [cytosol]
   Genes: SLC18A2

95. HMR_7666
   biotin [extracellular] + H+ [extracellular] -> biotin [cytosol] + H+ [cytosol]
   Genes: SLC16A1

96. HMR_7667
   ATP [cytosol] + biotin [extracellular] + H2O [cytosol] + 2 Na+ [extracellular] -> ADP [cytosol] + biotin [cytosol] + 2 Na+ [cytosol] + Pi [cytosol]
   Genes: SLC5A6

97. HMR_7680
   cys-gly [extracellular] + 2 H+ [extracellular] -> cys-gly [cytosol] + 2 H+ [cytosol]
   Genes: SLC15A2

98. HMR_7691
   ATP [cytosol] + cAMP [cytosol] + H2O [cytosol] -> ADP [cytosol] + cAMP [extracellular] + Pi [cytosol]
   Genes: ABCC5 or ABCC4

99. HMR_7692
   ATP [cytosol] + cGMP [cytosol] + H2O [cytosol] -> ADP [cytosol] + cGMP [extracellular] + Pi [cytosol]
   Genes: ABCC5 or ABCC4

100. HMR_7787
   CTP [cytosol] -> CTP [extracellular]

101. HMR_7964
   ATP [cytosol] + estrone-glucuronide [cytosol] + H2O [cytosol] -> ADP [cytosol] + estrone-glucuronide [extracellular] + Pi [cytosol]
   Genes: ABCC3

102. HMR_7967
   androsterone-glucuronide [cytosol] + ATP [cytosol] + H2O [cytosol] -> ADP [cytosol] + androsterone-glucuronide [extracellular] + Pi [cytosol]
   Genes: ABCC1

103. HMR_7990
   5alpha-dihydrotestosterone-glucuronide [cytosol] + ATP [cytosol] + H2O [cytosol] -> 5alpha-dihydrotestosterone-glucuronide [extracellular] + ADP [cytosol] + Pi [cytosol]
   Genes: ABCC1

104. HMR_8354
   4-aminobutyrate [extracellular] + H+ [extracellular] -> 4-aminobutyrate [cytosol] + H+ [cytosol]
   Genes: SLC36A1

105. HMR_8364
   acetone [extracellular] + H+ [extracellular] -> acetone [cytosol] + H+ [cytosol]
   Genes: SLC16A7 or SLC16A3 or SLC16A1

106. HMR_8408
   H2O2 [cytosol] -> H2O2 [extracellular]

107. HMR_8612
   aquacob(III)alamin [extracellular] -> aquacob(III)alamin [cytosol]

108. HMR_8658
   ATP [cytosol] + cholate [cytosol] + H2O [cytosol] -> ADP [cytosol] + cholate [extracellular] + Pi [cytosol]
   Genes: ABCC3

109. HMR_8760
   D-tagatose [extracellular] -> D-tagatose [cytosol]

110. HMR_8850
   ATP [cytosol] + H2O [cytosol] + testosterone glucuronide [cytosol] -> ADP [cytosol] + Pi [cytosol] + testosterone glucuronide [extracellular]
   Genes: ABCC1

111. HMR_8925
   Na+ [extracellular] + NH3 [cytosol] -> Na+ [cytosol] + NH3 [extracellular]
   Genes: SLC9A3 or SLC9A1 or SLC9A2

112. HMR_8930
   ATP [cytosol] + H2O [cytosol] + 2 Na+ [extracellular] + pantothenate [extracellular] -> ADP [cytosol] + 2 Na+ [cytosol] + pantothenate [cytosol] + Pi [cytosol]
   Genes: SLC5A6

113. HMR_9607
   2 Na+ [extracellular] + pantothenate [extracellular] -> 2 Na+ [cytosol] + pantothenate [cytosol]
   Genes: SLC5A6

114. HMR 9608
   lipoic acid [extracellular] + 2 Na+ [extracellular] -> lipoic acid [cytosol] + 2 Na+ [cytosol]
   Genes: SLC5A6

115. HMR 9609
   biotin [extracellular] + 2 Na+ [extracellular] -> biotin [cytosol] + 2 Na+ [cytosol]
   Genes: SLC5A6

116. (reversible)
   NH3 [extracellular] -> NH3 [cytosol]
   Genes: RHAG

117. (reversible)
   H2O [extracellular] -> H2O [cytosol]
   Genes: AQP3

118. (reversible)
   O2 [extracellular] -> O2 [cytosol]

119. (reversible)
   CO2 [extracellular] -> CO2 [cytosol]

120. (reversible)
   NH4+ [extracellular] -> NH4+ [cytosol]
   Genes: RHAG

121. (reversible)
   ATP [extracellular] -> ATP [cytosol]

122. (reversible)
   H2O2 [extracellular] -> H2O2 [cytosol]

123. (arm)
   ATP + H2O + lauric acid -> pmet_HMR_0190  (cytosol)
   Genes: CA12 or CA2 or NAE1 or AP1G1 or CA4 or CA5B or CA8

124. (No1)
   cholesterol [cytosol] + PAPS [cytosol] + 0.0213675 prot_O00204 [extracellular] -> cholesterol-sulfate [cytosol] + PAP [cytosol]
   Genes: SULT2B1

125. (arm)
   ATP [cytosol] + H2O [cytosol] + K+ [extracellular] + Na+ [cytosol] -> pmet_HMR_5295 [cytosol]
   Genes: ATP1A3 or ATP1A1

126. (arm)
   ATP [cytosol] + H2O [cytosol] + 2 K+ [extracellular] + 3 Na+ [cytosol] -> pmet_HMR_5429 [cytosol]
   Genes: ATP1A3 or ATP1B1 or ATP1A1

127. (No1)
   UDP-glucuronate [cytosol] + UDP-N-acetylglucosamine [cytosol] + 4027.52 prot_O00219 [extracellular] -> hyaluronan biosynthesis, precursor 1 [extracellular] + 2 UDP [cytosol]
   Genes: HAS3

128. (No1)
   hyaluronan biosynthesis, precursor 1 [extracellular] + UDP-glucuronate [cytosol] + UDP-N-acetylglucosamine [cytosol] + 4027.52 prot_O00219 [extracellular] -> hyaluronate [extracellular] + 2 UDP [cytosol]
   Genes: HAS3

129. HMR_1852
   glycocholate [cytosol] + lepidimoide [cytosol] -> glycocholate [extracellular] + lepidimoide [extracellular]

130. (reversible)
   glycocholate [extracellular] + lepidimoide [extracellular] -> glycocholate [cytosol] + lepidimoide [cytosol]

131. HMR_1859
   glycochenodeoxycholate [cytosol] + lepidimoide [cytosol] -> glycochenodeoxycholate [extracellular] + lepidimoide [extracellular]

132. (reversible)
   glycochenodeoxycholate [extracellular] + lepidimoide [extracellular] -> glycochenodeoxycholate [cytosol] + lepidimoide [cytosol]

133. HMR_1878
   HCO3- [cytosol] + taurocholate [extracellular] -> HCO3- [extracellular] + taurocholate [cytosol]
   Genes: SLCO4A1

134. (reversible)
   glutathionyl-leukotriene C4 [extracellular] + HCO3- [extracellular] + histamine [cytosol] -> glutathionyl-leukotriene C4 [cytosol] + HCO3- [cytosol] + histamine [extracellular]

135. HMR_4433
   glutathionyl-leukotriene C4 [cytosol] + HCO3- [cytosol] + histamine [extracellular] -> glutathionyl-leukotriene C4 [extracellular] + HCO3- [extracellular] + histamine [cytosol]

136. (reversible)
   HCO3- [extracellular] + histamine [cytosol] + S-glutathionyl-2-4-dinitrobenzene [extracellular] -> HCO3- [cytosol] + histamine [extracellular] + S-glutathionyl-2-4-dinitrobenzene [cytosol]

137. HMR_1914
   HCO3- [cytosol] + sulfate [extracellular] -> HCO3- [extracellular] + sulfate [cytosol]
   Genes: SLC26A1

138. (reversible)
   HCO3- [extracellular] + histamine [cytosol] + S-glutathionyl-ethacrynic acid [extracellular] -> HCO3- [cytosol] + histamine [extracellular] + S-glutathionyl-ethacrynic acid [cytosol]

139. HMR_4434
   HCO3- [cytosol] + histamine [extracellular] + S-glutathionyl-2-4-dinitrobenzene [cytosol] -> HCO3- [extracellular] + histamine [cytosol] + S-glutathionyl-2-4-dinitrobenzene [extracellular]

140. (reversible)
   GSH [extracellular] + HCO3- [extracellular] + sulfotaurolithocholate [cytosol] -> GSH [cytosol] + HCO3- [cytosol] + sulfotaurolithocholate [extracellular]
   Genes: SLCO1A2

141. HMR_5442
   ATP [cytosol] + GSH [cytosol] + H2O [cytosol] -> ADP [cytosol] + GSH [extracellular] + Pi [cytosol]
   Genes: ABCC5

142. HMR_6067
   GSH [cytosol] + HCO3- [cytosol] + sulfotaurolithocholate [extracellular] -> GSH [extracellular] + HCO3- [extracellular] + sulfotaurolithocholate [cytosol]
   Genes: SLCO1A2

143. HMR_6392
   ATP [cytosol] + H2O [cytosol] + sulfotaurolithocholate [cytosol] -> ADP [cytosol] + Pi [cytosol] + sulfotaurolithocholate [extracellular]
   Genes: ABCC1

144. HMR_4435
   HCO3- [cytosol] + histamine [extracellular] + S-glutathionyl-ethacrynic acid [cytosol] -> HCO3- [extracellular] + histamine [cytosol] + S-glutathionyl-ethacrynic acid [extracellular]

145. HMR_7633
   2 ATP [cytosol] + 2 H2O [cytosol] + 3 histamine [cytosol] -> 2 ADP [cytosol] + 3 histamine [extracellular] + 2 Pi [cytosol]
   Genes: SLC18A2

146. HMR_4946
   2 HCO3- [cytosol] + sulfate [extracellular] -> 2 HCO3- [extracellular] + sulfate [cytosol]
   Genes: SLC26A1 or SLC26A2 or SLC26A11

147. HMR_6530
   chloride [extracellular] + 2 sulfate [cytosol] -> chloride [cytosol] + 2 sulfate [extracellular]
   Genes: SLC26A6

148. HMR_5990
   chloride [cytosol] + K+ [cytosol] -> chloride [extracellular] + K+ [extracellular]
   Genes: SLC12A7 or SLC12A4 or SLC12A5 or SLC12A6

149. HMR_4956
   2 chloride [extracellular] + K+ [extracellular] + Na+ [extracellular] -> 2 chloride [cytosol] + K+ [cytosol] + Na+ [cytosol]
   Genes: SLC12A2

150. HMR_5455
   chloride [extracellular] + glycine [extracellular] + 2 Na+ [extracellular] -> chloride [cytosol] + glycine [cytosol] + 2 Na+ [cytosol]
   Genes: ENSG00000087916 or SLC6A9

151. HMR_5460
   glycine [cytosol] + serine [extracellular] -> glycine [extracellular] + serine [cytosol]
   Genes: SLC7A5 or SLC3A2

152. HMR_5076
   glycine [extracellular] -> glycine [cytosol]
   Genes: SLC7A2 or SLC7A8 or SLC7A5 or SLC36A1 or SLC7A1 or SLC43A1 or SLC43A2 or SLC3A2

153. HMR_5461
   glycine [cytosol] + methionine [extracellular] -> glycine [extracellular] + methionine [cytosol]
   Genes: SLC7A5

154. HMR_5320
   glycine [extracellular] + Na+ [extracellular] -> glycine [cytosol] + Na+ [cytosol]
   Genes: ENSG00000087916 or SLC38A1 or SLC38A2

155. HMR_5462
   glycine [cytosol] + tryptophan [extracellular] -> glycine [extracellular] + tryptophan [cytosol]
   Genes: SLC7A5

156. HMR_5458
   alanine [cytosol] + glycine [extracellular] -> alanine [extracellular] + glycine [cytosol]
   Genes: SLC7A5 or SLC3A2

157. HMR_5077
   alanine [extracellular] -> alanine [cytosol]
   Genes: SLC7A2 or SLC7A8 or SLC7A5 or SLC36A1 or SLC7A1 or SLC43A1 or SLC43A2 or SLC3A2

158. HMR_5473
   alanine [cytosol] + glutamine [extracellular] -> alanine [extracellular] + glutamine [cytosol]
   Genes: SLC7A5 or SLC3A2

159. HMR_5305
   alanine [extracellular] + Na+ [extracellular] -> alanine [cytosol] + Na+ [cytosol]
   Genes: SLC7A2 or ENSG00000087916 or SLC1A5 or SLC38A1 or SLC1A4 or SLC38A2 or SLC7A1

160. HMR_5474
   alanine [cytosol] + serine [extracellular] -> alanine [extracellular] + serine [cytosol]
   Genes: SLC7A5

161. HMR_5602
   alanine [extracellular] + glycine [cytosol] + Na+ [extracellular] -> alanine [cytosol] + glycine [extracellular] + Na+ [cytosol]
   Genes: SLC7A6 or SLC7A5

162. HMR_5475
   alanine [cytosol] + methionine [extracellular] -> alanine [extracellular] + methionine [cytosol]
   Genes: SLC7A5

163. HMR_5603
   alanine [extracellular] + glutamine [cytosol] + Na+ [extracellular] -> alanine [cytosol] + glutamine [extracellular] + Na+ [cytosol]
   Genes: SLC7A6 or SLC1A5

164. HMR_5476
   alanine [cytosol] + tryptophan [extracellular] -> alanine [extracellular] + tryptophan [cytosol]
   Genes: SLC7A5

165. HMR_5604
   alanine [extracellular] + Na+ [extracellular] + serine [cytosol] -> alanine [cytosol] + Na+ [cytosol] + serine [extracellular]
   Genes: SLC7A6 or SLC1A5 or SLC1A4

166. HMR_5477
   alanine [cytosol] + phenylalanine [extracellular] -> alanine [extracellular] + phenylalanine [cytosol]
   Genes: SLC7A5

167. HMR_5605
   alanine [extracellular] + methionine [cytosol] + Na+ [extracellular] -> alanine [cytosol] + methionine [extracellular] + Na+ [cytosol]
   Genes: SLC7A6 or SLC7A5

168. HMR_5478
   alanine [cytosol] + tyrosine [extracellular] -> alanine [extracellular] + tyrosine [cytosol]
   Genes: SLC7A5

169. HMR_5606
   alanine [extracellular] + Na+ [extracellular] + tryptophan [cytosol] -> alanine [cytosol] + Na+ [cytosol] + tryptophan [extracellular]
   Genes: SLC7A6 or SLC7A5

170. HMR_5479
   alanine [cytosol] + cysteine [extracellular] -> alanine [extracellular] + cysteine [cytosol]
   Genes: SLC7A5

171. HMR_5607
   alanine [extracellular] + Na+ [extracellular] + phenylalanine [cytosol] -> alanine [cytosol] + Na+ [cytosol] + phenylalanine [extracellular]
   Genes: SLC7A6 or SLC7A5

172. HMR_5480
   alanine [cytosol] + leucine [extracellular] -> alanine [extracellular] + leucine [cytosol]
   Genes: SLC7A5

173. HMR_5608
   alanine [extracellular] + Na+ [extracellular] + tyrosine [cytosol] -> alanine [cytosol] + Na+ [cytosol] + tyrosine [extracellular]
   Genes: SLC7A6 or SLC7A5

174. HMR_5481
   alanine [cytosol] + proline [extracellular] -> alanine [extracellular] + proline [cytosol]
   Genes: SLC7A5

175. HMR_5609
   alanine [extracellular] + cysteine [cytosol] + Na+ [extracellular] -> alanine [cytosol] + cysteine [extracellular] + Na+ [cytosol]
   Genes: SLC7A6 or SLC1A5 or SLC1A4

176. HMR_5482
   alanine [cytosol] + asparagine [extracellular] -> alanine [extracellular] + asparagine [cytosol]
   Genes: SLC7A5

177. HMR_5610
   alanine [extracellular] + leucine [cytosol] + Na+ [extracellular] -> alanine [cytosol] + leucine [extracellular] + Na+ [cytosol]
   Genes: SLC7A6 or SLC7A5

178. HMR_5483
   alanine [cytosol] + valine [extracellular] -> alanine [extracellular] + valine [cytosol]
   Genes: SLC7A5

179. HMR_5611
   alanine [extracellular] + Na+ [extracellular] + proline [cytosol] -> alanine [cytosol] + Na+ [cytosol] + proline [extracellular]
   Genes: SLC7A6 or SLC7A5

180. HMR_5484
   alanine [cytosol] + threonine [extracellular] -> alanine [extracellular] + threonine [cytosol]
   Genes: SLC7A5

181. HMR_5612
   alanine [extracellular] + asparagine [cytosol] + Na+ [extracellular] -> alanine [cytosol] + asparagine [extracellular] + Na+ [cytosol]
   Genes: SLC7A6 or SLC1A5

182. HMR_5485
   alanine [cytosol] + homoserine [extracellular] -> alanine [extracellular] + homoserine [cytosol]
   Genes: SLC7A5

183. HMR_5613
   alanine [extracellular] + Na+ [extracellular] + valine [cytosol] -> alanine [cytosol] + Na+ [cytosol] + valine [extracellular]
   Genes: SLC7A6 or SLC7A5

184. HMR_5486
   alanine [cytosol] + isoleucine [extracellular] -> alanine [extracellular] + isoleucine [cytosol]
   Genes: SLC7A5

185. HMR_5614
   alanine [extracellular] + Na+ [extracellular] + threonine [cytosol] -> alanine [cytosol] + Na+ [cytosol] + threonine [extracellular]
   Genes: SLC7A6 or SLC1A5 or SLC1A4

186. HMR_5587
   alanine [cytosol] + glycine [extracellular] + Na+ [extracellular] -> alanine [extracellular] + glycine [cytosol] + Na+ [cytosol]
   Genes: SLC7A6 or SLC7A5

187. HMR_5615
   alanine [extracellular] + homoserine [cytosol] + Na+ [extracellular] -> alanine [cytosol] + homoserine [extracellular] + Na+ [cytosol]
   Genes: SLC7A6 or SLC7A5

188. HMR_5618
   alanine [cytosol] + glutamine [extracellular] + Na+ [extracellular] -> alanine [extracellular] + glutamine [cytosol] + Na+ [cytosol]
   Genes: SLC7A6 or SLC1A5

189. HMR_5616
   alanine [extracellular] + isoleucine [cytosol] + Na+ [extracellular] -> alanine [cytosol] + isoleucine [extracellular] + Na+ [cytosol]
   Genes: SLC7A6 or SLC7A5

190. HMR_5633
   alanine [cytosol] + Na+ [extracellular] + serine [extracellular] -> alanine [extracellular] + Na+ [cytosol] + serine [cytosol]
   Genes: SLC7A6 or SLC1A5 or SLC1A4

191. HMR_5832
   alanine [extracellular] + lysine [cytosol] + Na+ [extracellular] -> alanine [cytosol] + lysine [extracellular] + Na+ [cytosol]
   Genes: SLC7A6

192. HMR_5648
   alanine [cytosol] + methionine [extracellular] + Na+ [extracellular] -> alanine [extracellular] + methionine [cytosol] + Na+ [cytosol]
   Genes: SLC7A6 or SLC7A5

193. HMR_5833
   alanine [extracellular] + arginine [cytosol] + Na+ [extracellular] -> alanine [cytosol] + arginine [extracellular] + Na+ [cytosol]
   Genes: SLC7A6

194. HMR_5663
   alanine [cytosol] + Na+ [extracellular] + tryptophan [extracellular] -> alanine [extracellular] + Na+ [cytosol] + tryptophan [cytosol]
   Genes: SLC7A6 or SLC7A5

195. HMR_5834
   alanine [extracellular] + Na+ [extracellular] + ornithine [cytosol] -> alanine [cytosol] + Na+ [cytosol] + ornithine [extracellular]
   Genes: SLC7A6

196. HMR_5678
   alanine [cytosol] + Na+ [extracellular] + phenylalanine [extracellular] -> alanine [extracellular] + Na+ [cytosol] + phenylalanine [cytosol]
   Genes: SLC7A6

197. HMR_5835
   alanine [extracellular] + histidine [cytosol] + Na+ [extracellular] -> alanine [cytosol] + histidine [extracellular] + Na+ [cytosol]
   Genes: SLC7A6

198. HMR_5693
   alanine [cytosol] + Na+ [extracellular] + tyrosine [extracellular] -> alanine [extracellular] + Na+ [cytosol] + tyrosine [cytosol]
   Genes: SLC7A6

199. HMR_5836
   alanine [extracellular] + citrulline [cytosol] + Na+ [extracellular] -> alanine [cytosol] + citrulline [extracellular] + Na+ [cytosol]
   Genes: SLC7A6

200. HMR_5708
   alanine [cytosol] + cysteine [extracellular] + Na+ [extracellular] -> alanine [extracellular] + cysteine [cytosol] + Na+ [cytosol]
   Genes: SLC7A6 or SLC1A5 or SLC1A4

201. HMR_6372
   alanine [extracellular] + H+ [extracellular] -> alanine [cytosol] + H+ [cytosol]
   Genes: SLC36A1 or SLC36A4

202. HMR_5723
   alanine [cytosol] + leucine [extracellular] + Na+ [extracellular] -> alanine [extracellular] + leucine [cytosol] + Na+ [cytosol]
   Genes: SLC7A6

203. HMR_9591
   alanine [extracellular] + chloride [extracellular] + 2 Na+ [extracellular] -> alanine [cytosol] + chloride [cytosol] + 2 Na+ [cytosol]
   Genes: ENSG00000087916 or SLC6A9

204. HMR_5738
   alanine [cytosol] + Na+ [extracellular] + proline [extracellular] -> alanine [extracellular] + Na+ [cytosol] + proline [cytosol]
   Genes: SLC7A6

205. (reversible)
   alanine [extracellular] + glycine [cytosol] -> alanine [cytosol] + glycine [extracellular]
   Genes: SLC7A5 or SLC3A2

206. HMR_5753
   alanine [cytosol] + asparagine [extracellular] + Na+ [extracellular] -> alanine [extracellular] + asparagine [cytosol] + Na+ [cytosol]
   Genes: SLC7A6 or SLC1A5

207. (reversible)
   alanine [extracellular] + glutamine [cytosol] -> alanine [cytosol] + glutamine [extracellular]
   Genes: SLC7A5 or SLC3A2

208. HMR_5768
   alanine [cytosol] + Na+ [extracellular] + valine [extracellular] -> alanine [extracellular] + Na+ [cytosol] + valine [cytosol]
   Genes: SLC7A6

209. (reversible)
   alanine [extracellular] + serine [cytosol] -> alanine [cytosol] + serine [extracellular]
   Genes: SLC7A5

210. HMR_5783
   alanine [cytosol] + Na+ [extracellular] + threonine [extracellular] -> alanine [extracellular] + Na+ [cytosol] + threonine [cytosol]
   Genes: SLC7A6 or SLC1A5 or SLC1A4

211. (reversible)
   alanine [extracellular] + methionine [cytosol] -> alanine [cytosol] + methionine [extracellular]
   Genes: SLC7A5

212. HMR_5798
   alanine [cytosol] + homoserine [extracellular] + Na+ [extracellular] -> alanine [extracellular] + homoserine [cytosol] + Na+ [cytosol]
   Genes: SLC7A6

213. (reversible)
   alanine [extracellular] + tryptophan [cytosol] -> alanine [cytosol] + tryptophan [extracellular]
   Genes: SLC7A5

214. HMR_5813
   alanine [cytosol] + isoleucine [extracellular] + Na+ [extracellular] -> alanine [extracellular] + isoleucine [cytosol] + Na+ [cytosol]
   Genes: SLC7A6

215. (reversible)
   alanine [extracellular] + phenylalanine [cytosol] -> alanine [cytosol] + phenylalanine [extracellular]
   Genes: SLC7A5

216. HMR_5908
   alanine [cytosol] + lysine [extracellular] -> alanine [extracellular] + lysine [cytosol]
   Genes: SLC7A6

217. (reversible)
   alanine [extracellular] + tyrosine [cytosol] -> alanine [cytosol] + tyrosine [extracellular]
   Genes: SLC7A5

218. HMR_5924
   alanine [cytosol] + arginine [extracellular] -> alanine [extracellular] + arginine [cytosol]
   Genes: SLC7A6

219. (reversible)
   alanine [extracellular] + cysteine [cytosol] -> alanine [cytosol] + cysteine [extracellular]
   Genes: SLC7A5

220. HMR_5940
   alanine [cytosol] + ornithine [extracellular] -> alanine [extracellular] + ornithine [cytosol]
   Genes: SLC7A6

221. (reversible)
   alanine [extracellular] + leucine [cytosol] -> alanine [cytosol] + leucine [extracellular]
   Genes: SLC7A5

222. HMR_5956
   alanine [cytosol] + histidine [extracellular] -> alanine [extracellular] + histidine [cytosol]
   Genes: SLC7A6

223. (reversible)
   alanine [extracellular] + proline [cytosol] -> alanine [cytosol] + proline [extracellular]
   Genes: SLC7A5

224. HMR_5972
   alanine [cytosol] + citrulline [extracellular] -> alanine [extracellular] + citrulline [cytosol]
   Genes: SLC7A6

225. (reversible)
   alanine [extracellular] + asparagine [cytosol] -> alanine [cytosol] + asparagine [extracellular]
   Genes: SLC7A5

226. HMR_5088
   asparagine [extracellular] -> asparagine [cytosol]
   Genes: SLC7A2 or SLC7A8 or SLC7A5 or SLC36A1 or SLC7A1 or SLC43A1 or SLC43A2 or SLC3A2

227. HMR_5468
   asparagine [cytosol] + glycine [extracellular] -> asparagine [extracellular] + glycine [cytosol]
   Genes: SLC7A5

228. HMR_5311
   asparagine [extracellular] + Na+ [extracellular] -> asparagine [cytosol] + Na+ [cytosol]
   Genes: ENSG00000087916 or SLC38A1 or SLC38A2

229. HMR_5495
   asparagine [cytosol] + glutamine [extracellular] -> asparagine [extracellular] + glutamine [cytosol]
   Genes: SLC7A5

230. HMR_5752
   asparagine [extracellular] + glycine [cytosol] + Na+ [extracellular] -> asparagine [cytosol] + glycine [extracellular] + Na+ [cytosol]
   Genes: SLC7A6

231. HMR_5507
   asparagine [cytosol] + serine [extracellular] -> asparagine [extracellular] + serine [cytosol]
   Genes: SLC7A5

232. HMR_5754
   asparagine [extracellular] + glutamine [cytosol] + Na+ [extracellular] -> asparagine [cytosol] + glutamine [extracellular] + Na+ [cytosol]
   Genes: SLC7A6 or SLC1A5

233. HMR_5518
   asparagine [cytosol] + methionine [extracellular] -> asparagine [extracellular] + methionine [cytosol]
   Genes: SLC7A5

234. HMR_5755
   asparagine [extracellular] + Na+ [extracellular] + serine [cytosol] -> asparagine [cytosol] + Na+ [cytosol] + serine [extracellular]
   Genes: SLC7A6 or SLC1A5

235. HMR_5528
   asparagine [cytosol] + tryptophan [extracellular] -> asparagine [extracellular] + tryptophan [cytosol]
   Genes: SLC7A5

236. HMR_5756
   asparagine [extracellular] + methionine [cytosol] + Na+ [extracellular] -> asparagine [cytosol] + methionine [extracellular] + Na+ [cytosol]
   Genes: SLC7A6

Subsystem: Transport, extracellular